Roseburia inulinivorans DSM 16841 (cgj-tang/MAMBO_MCMC_run): Glutamate metabolism
Organism: Roseburia inulinivorans DSM 16841
4 reactions and 10 genes.
The model file names no subsystems; reactions are grouped by the subsystem or pathway that their identifiers have in BiGG, VMH, KEGG or MetaCyc, so a group may be only a fragment of its pathway.

1. glutamine synthetase (GLNS), EC 6.3.1.2
   ATP + L-glutamate(1-) + Ammonium => ADP + L-glutamine + H+ + phosphate  (cytosol)
   Genes: 622312.4.peg.271 or (622312.4.peg.3094 and 622312.4.peg.3095)

2. L-Glutamate:NADP+ oxidoreductase (transaminating) (GLUOX), EC 1.4.1.13
   2 L-glutamate(1-) + NADP+ <=> 2-Oxoglutarate + L-glutamine + H+ + NADPH  (cytosol)
   Genes: (0000000.0.peg.327 and 0000000.0.peg.95) or (0000000.0.peg.94 and 0000000.0.peg.95)

3. glutamate dehydrogenase (NADP) (GLUDy), EC 1.4.1.4
   L-glutamate(1-) + H2O + NADP+ <=> 2-Oxoglutarate + H+ + NADPH + Ammonium  (cytosol)
   Genes: 622312.4.peg.727

4. glutamate synthase (NADPH) (GLUSy), EC 1.4.1.13
   2-Oxoglutarate + L-glutamine + H+ + NADPH => 2 L-glutamate(1-) + NADP+  (cytosol)
   Genes: 622312.4.peg.327 or (622312.4.peg.94 and 622312.4.peg.95)